One subsystem of Path2Models BMID000000141444, a genome-scale metabolic model of Bacteroides fragilis (strain ATCC 25285 / NCTC 9343): 1 reaction and 1 gene.
The model assigns no subsystems; reactions are grouped by the KEGG pathway of their KEGG reaction, so a group may be only a fragment of its pathway. Arrows are two-way because the pipeline did not curate directions.

1. sedoheptulose-7-phosphate:D-glyceraldehyde-3-phosphate glycolaldehydetransferase, EC 2.2.1.-, 2.2.1.1
   sedoheptulose 7-phosphate(2-) + 1-deoxy-1-imino-D-erythrose 4-phosphate ⇌ 3-amino-3-deoxy-D-fructose 6-phosphate + D-ribose 5-phosphate  (intracellular)
   Genes: BF1660

Subsystem: Biosynthesis of ansamycins